Cardiolipin Biosynthesis CL(i-13:0/a-13:0/i-20:0/i-21:0) (SMP0055530, PW056447)

Organism: Homo sapiens
Category: Disease

Summary
Cardiolipin (CL) is an important component of the inner mitochondrial membrane where it constitutes about 20% of the total lipid composition. It is essential for the optimal function of numerous enzymes that are involved in mitochondrial energy metabolism. (Wikipedia) Cardiolipin biosynthesis occurs mainly in the mitochondria, but there also exists an alternative synthesis route for CDP-diacylglycerol that takes place in the endoplasmic reticulum. This second route may supplement this pathway. All membrane-localized enzymes are coloured dark green in the image. First, dihydroxyacetone phosphate (or glycerone phosphate) from glycolysis is used by the cytosolic enzyme glycerol-3-phosphate dehydrogenase [NAD(+)] to synthesize sn-glycerol 3-phosphate. Second, the mitochondrial outer membrane enzyme glycerol-3-phosphate acyltransferase esterifies an acyl-group to the sn-1 position of sn-glycerol 3-phosphate to form 1-acyl-sn-glycerol 3-phosphate (lysophosphatidic acid or LPA). Third, the enzyme 1-acyl-sn-glycerol-3-phosphate acyltransferase converts LPA into phosphatidic acid (PA or 1,2-diacyl-sn-glycerol 3-phosphate) by esterifying an acyl-group to the sn-2 position of the glycerol backbone. PA is then transferred to the inner mitochondrial membrane to continue cardiolipin synthesis. Fourth, magnesium-dependent phosphatidate cytidylyltransferase catalyzes the conversion of PA into CDP-diacylglycerol. Fifth, CDP-diacylglycerol--glycerol-3-phosphate 3-phosphatidyltransferase synthesizes phosphatidylglycerophosphate (PGP). Sixth, phosphatidylglycerophosphatase and protein-tyrosine phosphatase dephosphorylates PGP to form phosphatidylglycerol (PG). Last, cardiolipin synthase catalyzes the synthesis of cardiolipin by transferring a phosphatidyl group from a second CDP-diacylglycerol to PG. It requires a divalent metal cation cofactor. Newly synthesized cardiolipins undergo remodeling, a process carried out by the enzyme tafazzin. A mutated tafazzin gene disrupts this post-synthetic remodeling and causes Barth syndrome (BTHS), an X-linked human disease (PMID: 16973164). BTHS patients seem to lack acyl specificity and consequently, many potential cardiolipin species can exist (PMID: 16226238).

Reactions
1. NADH + Dihydroxyacetone phosphate + Hydrogen Ion => NAD + Glycerol 3-phosphate; catalysed by Glycerol-3-phosphate dehydrogenase [NAD(+)], cytoplasmic (GPD1)
2. Isotridecanoyl-CoA + Glycerol 3-phosphate => Coenzyme A + LPA(i-13:0/0:0); catalysed by Glycerol-3-phosphate acyltransferase 1, mitochondrial (GPAM)
3. Anteisotridecanoyl-CoA + LPA(i-13:0/0:0) => Coenzyme A + PA(i-13:0/a-13:0); catalysed by 1-acyl-sn-glycerol-3-phosphate acyltransferase epsilon (AGPAT5)
4. Cytidine triphosphate + PA(i-13:0/a-13:0) => CDP-DG(i-13:0/a-13:0) + Pyrophosphate; catalysed by Phosphatidate cytidylyltransferase 2 (CDS2); EC 2.7.7.41
5. CDP-DG(i-13:0/a-13:0) + Glycerol 3-phosphate => Cytidine monophosphate + PGP(i-13:0/a-13:0); catalysed by CDP-diacylglycerol--glycerol-3-phosphate 3-phosphatidyltransferase, mitochondrial (PGS1); EC 2.7.8.5
6. PGP(i-13:0/a-13:0) + Water => PG(i-13:0/a-13:0) + Phosphate; catalysed by Phosphatidylglycerophosphatase and protein-tyrosine phosphatase 1 (PTPMT1)
7. CDP-DG(i-20:0/i-21:0) + PG(i-13:0/a-13:0) => Cytidine monophosphate + CL(i-13:0/a-13:0/i-20:0/i-21:0); catalysed by Cardiolipin synthase (CRLS1)

Linked pathways
Glycolysis via Dihydroxyacetone phosphate

Proteins
Phosphatidate cytidylyltransferase 2 (CDS2, O95674); Cardiolipin synthase (CRLS1, Q9UJA2); CDP-diacylglycerol--glycerol-3-phosphate 3-phosphatidyltransferase, mitochondrial (PGS1, Q32NB8); Glycerol-3-phosphate acyltransferase 1, mitochondrial (GPAM, Q9HCL2); Glycerol-3-phosphate dehydrogenase [NAD(+)], cytoplasmic (GPD1, P21695); Phosphatidylglycerophosphatase and protein-tyrosine phosphatase 1 (PTPMT1, Q8WUK0); 1-acyl-sn-glycerol-3-phosphate acyltransferase epsilon (AGPAT5, Q9NUQ2)

Metabolites
Anteisotridecanoyl-CoA; CDP-DG(i-13:0/a-13:0); CDP-DG(i-20:0/i-21:0); CL(i-13:0/a-13:0/i-20:0/i-21:0); Coenzyme A; Cytidine monophosphate; Cytidine triphosphate; Dihydroxyacetone phosphate; Glycerol 3-phosphate; Hydrogen Ion; Isotridecanoyl-CoA; LPA(i-13:0/0:0); NAD; NADH; PA(i-13:0/a-13:0); PG(i-13:0/a-13:0); PGP(i-13:0/a-13:0); Phosphate; Pyrophosphate; Water

References
PMID 16678169, PMID 21173190, PMID 22409430, PMID 18238778, PMID 16460752, PMID 24549054, PMID 7772607, PMID 14702039, PMID 17974005